One subsystem of sazorense (SophiaSantos/DesignOptimizationMicrobialCommunities), a genome-scale metabolic model of an organism or community that the file does not name: 8 reactions.
The model file names no subsystems; reactions are grouped by the subsystem or pathway that their identifiers have in BiGG, VMH, KEGG or MetaCyc, so a group may be only a fragment of its pathway.

1. 5,10-Methylenetetrahydrofolate + 3-Methyl-2-oxobutanoic acid + H2O <=> Tetrahydrofolate + 2-Dehydropantoate
   5,10-Methylenetetrahydrofolate + H2O + 3-Methyl-2-oxobutanoic acid ⇌ Tetrahydrofolate + 2-Dehydropantoate  (cytoplasmic)

2. 2-Dehydropantoate + NADPH + H+ <=> (R)-Pantoate + NADP+
   NADPH + H+ + 2-Dehydropantoate ⇌ NADP+ + (R)-Pantoate  (cytoplasmic)

3. ATP + Pantothenate <=> ADP + D-4'-Phosphopantothenate
   Pantothenate + ATP ⇌ ADP + D-4'-Phosphopantothenate  (cytoplasmic)

4. CTP + D-4'-Phosphopantothenate + L-Cysteine => CMP + Diphosphate + (R)-4'-Phosphopantothenoyl-L-cysteine
   L-Cysteine + CTP + D-4'-Phosphopantothenate → Diphosphate + CMP + (R)-4'-Phosphopantothenoyl-L-cysteine  (cytoplasmic)

5. (R)-4'-Phosphopantothenoyl-L-cysteine => Pantetheine 4'-phosphate + CO2
   (R)-4'-Phosphopantothenoyl-L-cysteine → CO2 + Pantetheine 4'-phosphate  (cytoplasmic)

6. ATP + Pantetheine 4'-phosphate => Diphosphate + Dephospho-CoA
   ATP + Pantetheine 4'-phosphate → Diphosphate + Dephospho-CoA  (cytoplasmic)

7. Dephospho-CoA + H2O => Pantetheine 4'-phosphate + AMP
   Dephospho-CoA + H2O → AMP + Pantetheine 4'-phosphate  (cytoplasmic)

8. ATP + Dephospho-CoA => ADP + CoA
   Dephospho-CoA + ATP → ADP + CoA  (cytoplasmic)

Subsystem: Pantothenate and CoA biosynthesis